Pathway: Biosynthesis of cofactors - Ligilactobacillus salivarius JCM1046
KEGG pathway lsj01240
Organism: Ligilactobacillus salivarius JCM1046 (Prokaryotes > Bacteria > Bacilli > Ligilactobacillus)
The steps and any description are KEGG's general ones. This genome's genes are matched to them by orthology.
Class: Pathway map

Pyrimidine ribonucleotide biosynthesis, UMP => UDP/UTP,CDP/CTP (module M00052, complete in this genome):
1. UMP <=> UDP. ATP + UMP <=> ADP + UDP (R00158, EC 2.7.4.22). Catalysed by uridylate kinase: pyrH (LSJ_0608).
2. UDP <=> UTP. ATP + UDP <=> ADP + UTP (R00156, EC 2.7.4.6). Catalysed by nucleoside-diphosphate kinase: LSJ_2190c.
3. UTP => CTP. ATP + UTP + Ammonia <=> ADP + Orthophosphate + CTP (R00571, EC 6.3.4.2). Catalysed by CTP synthase: pyrG (LSJ_0326). Alternatively: ATP + UTP + L-Glutamine + H2O <=> ADP + Orthophosphate + CTP + L-Glutamate (R00573, EC 6.3.4.2). Catalysed by CTP synthase: pyrG.
4. CTP <=> CDP. ATP + CDP <=> ADP + CTP (R00570, EC 2.7.4.6). Catalysed by nucleoside-diphosphate kinase: LSJ_2190c.

Coenzyme A biosynthesis, pantothenate => CoA (module M00120, complete in this genome):
1. Pantothenate => D-4'-Phosphopantothenate. ATP + Pantothenate <=> ADP + D-4'-Phosphopantothenate (R03018, EC 2.7.1.33). Catalysed by type I pantothenate kinase: coaA (LSJ_1592c).
2. D-4'-Phosphopantothenate => (R)-4'-Phosphopantothenoyl-L-cysteine. CTP + D-4'-Phosphopantothenate + L-Cysteine <=> CMP + Diphosphate + (R)-4'-Phosphopantothenoyl-L-cysteine (R04231, EC 6.3.2.5). Catalysed by phosphopantothenoylcysteine decarboxylase / phosphopantothenate---cysteine ligase: LSJ_0659.
3. (R)-4'-Phosphopantothenoyl-L-cysteine => Pantetheine 4'-phosphate. (R)-4'-Phosphopantothenoyl-L-cysteine <=> Pantetheine 4'-phosphate + CO2 (R03269, EC 4.1.1.36). Catalysed by phosphopantothenoylcysteine decarboxylase / phosphopantothenate---cysteine ligase: LSJ_0659.
4. Pantetheine 4'-phosphate => Dephospho-CoA. ATP + Pantetheine 4'-phosphate <=> Diphosphate + Dephospho-CoA (R03035, EC 2.7.7.3). Catalysed by pantetheine-phosphate adenylyltransferase: coaD (LSJ_0711).
5. Dephospho-CoA => CoA. ATP + Dephospho-CoA <=> ADP + CoA (R00130, EC 2.7.1.24). Catalysed by dephospho-CoA kinase: coaE (LSJ_0535).

Adenine ribonucleotide biosynthesis, IMP => ADP,ATP (module M00049, complete in this genome):
1. IMP => N6-(1,2-Dicarboxyethyl)-AMP. GTP + IMP + L-Aspartate <=> GDP + Orthophosphate + N6-(1,2-Dicarboxyethyl)-AMP (R01135, EC 6.3.4.4). Catalysed by adenylosuccinate synthase: purA (LSJ_1769c).
2. N6-(1,2-Dicarboxyethyl)-AMP => AMP. N6-(1,2-Dicarboxyethyl)-AMP <=> Fumarate + AMP (R01083, EC 4.3.2.2). Catalysed by adenylosuccinate lyase: purB (LSJ_0565).
3. AMP => ADP. ATP + AMP <=> 2 ADP (R00127, EC 2.7.4.3). Catalysed by adenylate kinase: adk (LSJ_1458c).
4. ADP => ATP. ATP + NDP <=> ADP + Nucleoside triphosphate (R00331, EC 2.7.4.6). Catalysed by nucleoside-diphosphate kinase: LSJ_2190c.

C1-unit interconversion, prokaryotes (module M00140, complete in this genome):
1. Tetrahydrofolate => 5,10-Methylenetetrahydrofolate. 5,10-Methylenetetrahydrofolate + Glycine + H2O <=> Tetrahydrofolate + L-Serine (R00945, EC 2.1.2.1). Catalysed by glycine hydroxymethyltransferase: glyA (LSJ_0898c).
2. 5,10-Methylenetetrahydrofolate <=> 5,10-Methenyltetrahydrofolate. 5,10-Methylenetetrahydrofolate + NADP+ <=> 5,10-Methenyltetrahydrofolate + NADPH (R01220, EC 1.5.1.5). Catalysed by methylenetetrahydrofolate dehydrogenase (NADP+) / methenyltetrahydrofolate cyclohydrolase: folD (LSJ_0579).
3. 5,10-Methenyltetrahydrofolate <=> 10-Formyltetrahydrofolate. 5,10-Methenyltetrahydrofolate + H2O <=> 10-Formyltetrahydrofolate + H+ (R01655, EC 3.5.4.9). Catalysed by methylenetetrahydrofolate dehydrogenase (NADP+) / methenyltetrahydrofolate cyclohydrolase: folD.
4. 10-Formyltetrahydrofolate => Tetrahydrofolate. Tetrahydrofolate + Formate + ATP <=> ADP + Orthophosphate + 10-Formyltetrahydrofolate (R00943, EC 6.3.4.3). Catalysed by formate--tetrahydrofolate ligase: fhs (LSJ_0858).

Pimeloyl-ACP biosynthesis, BioC-BioH pathway, malonyl-ACP => pimeloyl-ACP (module M00572, partly present):
1. Malonyl-[acyl-carrier protein] => Malonyl-[acp] methyl ester. Reaction R09543. No gene is listed for this step.
2. Malonyl-[acp] methyl ester => 3-Ketoglutaryl-[acp] methyl ester. Malonyl-[acp] methyl ester + Malonyl-[acyl-carrier protein] <=> 3-Ketoglutaryl-[acp] methyl ester + CO2 + Acyl-carrier protein (R10115, EC 2.3.1.179). Catalysed by 3-oxoacyl-[acyl-carrier-protein] synthase II: fabB (LSJ_0484).
3. 3-Ketoglutaryl-[acp] methyl ester => 3-Hydroxyglutaryl-[acp] methyl ester. 3-Ketoglutaryl-[acp] methyl ester + NADPH + H+ <=> 3-Hydroxyglutaryl-[acp] methyl ester + NADP+ (R10116, EC 1.1.1.100). Catalysed by 3-oxoacyl-[acyl-carrier protein] reductase: fabG (LSJ_0483), fabG (LSJ_1125c), LSJ_1518c.
4. 3-Hydroxyglutaryl-[acp] methyl ester => Enoylglutaryl-[acp] methyl ester. 3-Hydroxyglutaryl-[acp] methyl ester <=> Enoylglutaryl-[acp] methyl ester + H2O (R10117, EC 4.2.1.59). Catalysed by 3-hydroxyacyl-[acyl-carrier-protein] dehydratase: fabA (LSJ_0478), fabA (LSJ_0486).
5. Enoylglutaryl-[acp] methyl ester => Glutaryl-[acp] methyl ester. Enoylglutaryl-[acp] methyl ester + NADPH + H+ <=> Glutaryl-[acp] methyl ester + NADP+ (R10118, EC 1.3.1.10). Catalysed by enoyl-[acyl-carrier protein] reductase I: fabI (LSJ_0490).
6. Glutaryl-[acp] methyl ester => 3-Ketopimeloyl-[acp] methyl ester. Glutaryl-[acp] methyl ester + Malonyl-[acyl-carrier protein] <=> 3-Ketopimeloyl-[acp] methyl ester + CO2 + Acyl-carrier protein (R10119, EC 2.3.1.179). Catalysed by 3-oxoacyl-[acyl-carrier-protein] synthase II: fabB.
7. 3-Ketopimeloyl-[acp] methyl ester => 3-Hydroxypimeloyl-[acp] methyl ester. 3-Ketopimeloyl-[acp] methyl ester + NADPH + H+ <=> 3-Hydroxypimeloyl-[acp] methyl ester + NADP+ (R10120, EC 1.1.1.100). Catalysed by 3-oxoacyl-[acyl-carrier protein] reductase: fabG, LSJ_1518c.
8. 3-Hydroxypimeloyl-[acp] methyl ester => Enoylpimeloyl-[acp] methyl ester. 3-Hydroxypimeloyl-[acp] methyl ester <=> Enoylpimeloyl-[acp] methyl ester + H2O (R10121, EC 4.2.1.59). Catalysed by 3-hydroxyacyl-[acyl-carrier-protein] dehydratase: fabA.
9. Enoylpimeloyl-[acp] methyl ester => Pimeloyl-[acyl-carrier protein] methyl ester. Enoylpimeloyl-[acp] methyl ester + NADPH + H+ <=> Pimeloyl-[acyl-carrier protein] methyl ester + NADP+ (R10122, EC 1.3.1.10). Catalysed by enoyl-[acyl-carrier protein] reductase I: fabI.
10. Pimeloyl-[acyl-carrier protein] methyl ester => Pimeloyl-[acyl-carrier protein]. Reaction R09725. No gene is listed for this step.

De novo pyrimidine biosynthesis, glutamine (+ PRPP) => UMP (module M00051, partly present):
1. L-Glutamine => Carbamoyl phosphate. 2 ATP + L-Glutamine + HCO3- + H2O <=> 2 ADP + Orthophosphate + L-Glutamate + Carbamoyl phosphate (R00575, EC 6.3.5.5). Catalysed by carbamoyl-phosphate synthase large subunit: carB (LSJ_0236); carbamoyl-phosphate synthase small subunit: carA (LSJ_0235), carA (LSJ_0844).
2. Carbamoyl phosphate => N-Carbamoyl-L-aspartate. Carbamoyl phosphate + L-Aspartate <=> Orthophosphate + N-Carbamoyl-L-aspartate (R01397, EC 2.1.3.2). Catalysed by aspartate carbamoyltransferase catalytic subunit: pyrB (LSJ_0233).
3. N-Carbamoyl-L-aspartate => (S)-Dihydroorotate. (S)-Dihydroorotate + H2O <=> N-Carbamoyl-L-aspartate (R01993, EC 3.5.2.3). Catalysed by dihydroorotase: pyrC (LSJ_0234).
4. (S)-Dihydroorotate => Orotate. (S)-Dihydroorotate + Fumarate <=> Orotate + Succinate (R01867, EC 1.3.98.1). Catalysed by dihydroorotate dehydrogenase (fumarate): pyrD (LSJ_0237).
5. Orotate + 5-Phospho-alpha-D-ribose 1-diphosphate => Orotidine 5'-phosphate. Orotidine 5'-phosphate + Diphosphate <=> Orotate + 5-Phospho-alpha-D-ribose 1-diphosphate (R01870, EC 2.4.2.10). Catalysed by orotate phosphoribosyltransferase: pyrE (LSJ_0847).
6. Orotidine 5'-phosphate => UMP. Orotidine 5'-phosphate <=> UMP + CO2 (R00965, EC 4.1.1.23). Catalysed by orotidine-5'-phosphate decarboxylase: pyrF (LSJ_0846).

Further reactions:
2-Succinylbenzoyl-CoA => 1,4-Dihydroxy-2-naphthoyl-CoA. 2-Succinylbenzoyl-CoA <=> 1,4-Dihydroxy-2-naphthoyl-CoA + H2O (R07263, EC 4.1.3.36). Catalysed by naphthoate synthase: menB (LSJ_0205).
1,4-Dihydroxy-2-naphthoyl-CoA => 1,4-Dihydroxy-2-naphthoate. 1,4-Dihydroxy-2-naphthoyl-CoA + H2O <=> 1,4-Dihydroxy-2-naphthoate + CoA (R07262, EC 3.1.2.28). Catalysed by 1,4-dihydroxy-2-naphthoyl-CoA hydrolase: comA (LSJ_0204c).
L-Glutamate => L-Glutamyl-tRNA(Glu). tRNA(Glu) + L-Glutamate + ATP <=> L-Glutamyl-tRNA(Glu) + Diphosphate + AMP (R05578, EC 6.1.1.24). Catalysed by nondiscriminating glutamyl-tRNA synthetase: glnS (LSJ_1228c).
5-Amino-6-(5'-phospho-D-ribitylamino)uracil => 5-Amino-6-(1-D-ribitylamino)uracil. 5-Amino-6-(5'-phospho-D-ribitylamino)uracil + H2O <=> 5-Amino-6-(1-D-ribitylamino)uracil + Orthophosphate (R07280, EC 3.1.3.104). Catalysed by 5-amino-6-(5-phospho-D-ribitylamino)uracil phosphatase: LSJ_1002.
Riboflavin => FMN. ATP + Riboflavin <=> ADP + FMN (R00549, EC 2.7.1.26). Catalysed by riboflavin kinase / FMN adenylyltransferase: ribF (LSJ_0622).
FMN => FAD. ATP + FMN <=> Diphosphate + FAD (R00161, EC 2.7.7.2). Catalysed by riboflavin kinase / FMN adenylyltransferase: ribF.
Adenylyl-[sulfur-carrier protein] => Thiocarboxy-[sulfur-carrier protein]. [Enzyme]-S-sulfanylcysteine + Adenylyl-[sulfur-carrier protein] + Reduced acceptor <=> AMP + Thiocarboxy-[sulfur-carrier protein] + [Enzyme]-cysteine + Acceptor (R07461, EC 2.8.1.4). Catalysed by tRNA uracil 4-sulfurtransferase: thiI (LSJ_1061c).
4-Amino-2-methyl-5-(phosphooxymethyl)pyrimidine => 4-Amino-5-hydroxymethyl-2-methylpyrimidine diphosphate. ATP + 4-Amino-2-methyl-5-(phosphooxymethyl)pyrimidine <=> ADP + 4-Amino-5-hydroxymethyl-2-methylpyrimidine diphosphate (R04509, EC 2.7.4.7). Catalysed by hydroxymethylpyrimidine/phosphomethylpyrimidine kinase: thiD (LSJ_1642c).
1,4-Dihydroxy-2-naphthoate + all-trans-Polyprenyl diphosphate => Demethylmenaquinol. all-trans-Polyprenyl diphosphate + 1,4-Dihydroxy-2-naphthoate <=> Demethylmenaquinol + Diphosphate + CO2 (R10757, EC 2.5.1.74). Catalysed by 1,4-dihydroxy-2-naphthoate polyprenyltransferase: menA (LSJ_1014c).
Nicotinate D-ribonucleotide => Deamino-NAD+. ATP + Nicotinate D-ribonucleotide <=> Diphosphate + Deamino-NAD+ (R03005, EC 2.7.7.18). Catalysed by nicotinate-nucleotide adenylyltransferase: nadD (LSJ_0548).
Deamino-NAD+ => NAD+. ATP + Deamino-NAD+ + Ammonia <=> AMP + Diphosphate + NAD+ (R00189, EC 6.3.1.5). Catalysed by NAD+ synthase: nadE (LSJ_1241c).
D-Fructose 6-phosphate => D-Mannose 6-phosphate. D-Mannose 6-phosphate <=> D-Fructose 6-phosphate (R00772, EC 5.3.1.8). Catalysed by mannose-6-phosphate isomerase: manA (LSJ_1669c).
Dihydropteroate => Dihydrofolate. ATP + Dihydropteroate + L-Glutamate <=> ADP + Orthophosphate + Dihydrofolate (R02237, EC 6.3.2.12, 6.3.2.17). Catalysed by dihydrofolate synthase / folylpolyglutamate synthase: folC (LSJ_1059c).
Dihydrofolate <=> Tetrahydrofolate. Tetrahydrofolate + NAD+ <=> Dihydrofolate + NADH + H+ (R00936, EC 1.5.1.3). Catalysed by dihydrofolate reductase: folA (LSJ_0770).
Dihydrofolate <=> Tetrahydrofolate. Tetrahydrofolate + NADP+ <=> Dihydrofolate + NADPH + H+ (R00939, EC 1.5.1.3). Catalysed by dihydrofolate reductase: folA.
D-Glucose 1-phosphate => UDP-glucose. UTP + D-Glucose 1-phosphate <=> Diphosphate + UDP-glucose (R00289, EC 2.7.7.9). Catalysed by UTP--glucose-1-phosphate uridylyltransferase: galU (LSJ_1254c).
2-Oxo-3-hydroxy-4-phosphobutanoate <=> O-Phospho-4-hydroxy-L-threonine. O-Phospho-4-hydroxy-L-threonine + 2-Oxoglutarate <=> 2-Oxo-3-hydroxy-4-phosphobutanoate + L-Glutamate (R05085, EC 2.6.1.52). Catalysed by phosphoserine aminotransferase: serC (LSJ_0130).
2-Dehydropantoate => (R)-Pantoate. (R)-Pantoate + NADP+ <=> 2-Dehydropantoate + NADPH + H+ (R02472, EC 1.1.1.169). Catalysed by 2-dehydropantoate 2-reductase: apbA (LSJ_1425).
Thiamine => Thiamin diphosphate. ATP + Thiamine <=> AMP + Thiamin diphosphate (R00619, EC 2.7.6.2). Catalysed by thiamine pyrophosphokinase: LSJ_0666.
L-Valine <=> 3-Methyl-2-oxobutanoic acid. L-Valine + 2-Oxoglutarate <=> 3-Methyl-2-oxobutanoic acid + L-Glutamate (R01214, EC 2.6.1.42). Catalysed by branched-chain amino acid aminotransferase: ilvE (LSJ_0097c).
L-Glutamate => gamma-L-Glutamyl-L-cysteine. ATP + L-Glutamate + L-Cysteine <=> ADP + Orthophosphate + gamma-L-Glutamyl-L-cysteine (R00894, EC 6.3.2.2). Catalysed by glutamate---cysteine ligase: gshA (LSJ_0089c).
Phylloquinone => Phylloquinol. Phylloquinone + NADH + H+ <=> Phylloquinol + NAD+ (R03816, EC 1.6.5.2). Catalysed by NAD(P)H dehydrogenase (quinone): LSJ_0995c.
Menaquinone => Menaquinol. Menaquinone + H+ + NADH <=> Menaquinol + NAD+ (R02964, EC 1.6.5.2). Catalysed by NAD(P)H dehydrogenase (quinone): LSJ_0995c.
NAD+ => NADP+. ATP + NAD+ <=> ADP + NADP+ (R00104, EC 2.7.1.23). Catalysed by NAD+ kinase: LSJ_1293c.
Dihydrofolate <=> Folate. Dihydrofolate + NAD+ <=> Folate + NADH + H+ (R02235, EC 1.5.1.3). Catalysed by dihydrofolate reductase: folA.
Folate => Tetrahydrofolate. Tetrahydrofolate + 2 NAD+ <=> Folate + 2 NADH + 2 H+ (R00937, EC 1.5.1.3). Catalysed by dihydrofolate reductase: folA.
Tetrahydrofolate <=> THF-L-glutamate. ATP + Tetrahydrofolate + L-Glutamate <=> ADP + Orthophosphate + THF-L-glutamate (R00942, EC 6.3.2.17). Catalysed by dihydrofolate synthase / folylpolyglutamate synthase: folC.
Folate => Tetrahydrofolate. Tetrahydrofolate + 2 NADP+ <=> Folate + 2 NADPH + 2 H+ (R00940, EC 1.5.1.3). Catalysed by dihydrofolate reductase: folA.
Dihydrofolate <=> Folate. Dihydrofolate + NADP+ <=> Folate + NADPH + H+ (R02236, EC 1.5.1.3). Catalysed by dihydrofolate reductase: folA.
4-Amino-5-hydroxymethyl-2-methylpyrimidine => 4-Amino-2-methyl-5-(phosphooxymethyl)pyrimidine. ATP + 4-Amino-5-hydroxymethyl-2-methylpyrimidine <=> ADP + 4-Amino-2-methyl-5-(phosphooxymethyl)pyrimidine (R03471, EC 2.7.1.49). Catalysed by hydroxymethylpyrimidine/phosphomethylpyrimidine kinase: thiD.
Enzyme N6-(dihydrolipoyl)lysine <=> Enzyme N6-(lipoyl)lysine. Enzyme N6-(dihydrolipoyl)lysine + NAD+ <=> Enzyme N6-(lipoyl)lysine + NADH + H+ (R07618, EC 1.8.1.4). Catalysed by dihydrolipoyl dehydrogenase: lpd (LSJ_0186).
Pyridoxal <=> Pyridoxal phosphate. ATP + Pyridoxal <=> ADP + Pyridoxal phosphate (R00174, EC 2.7.1.35). Catalysed by pyridoxine kinase: LSJ_1711.
L-Methionine => S-Adenosyl-L-methionine. Orthophosphate + Diphosphate + S-Adenosyl-L-methionine <=> ATP + L-Methionine + H2O (R00177, EC 2.5.1.6). Catalysed by S-adenosylmethionine synthetase: metK (LSJ_0465).
Nicotinate => Nicotinate D-ribonucleotide. Nicotinate D-ribonucleotide + Diphosphate + ADP + Orthophosphate <=> Nicotinate + 5-Phospho-alpha-D-ribose 1-diphosphate + ATP + H2O + H+ (R01724, EC 6.3.4.21). Catalysed by nicotinate phosphoribosyltransferase: pncB (LSJ_1242c).
Pyridoxine <=> Pyridoxine phosphate. ATP + Pyridoxine <=> ADP + Pyridoxine phosphate (R01909, EC 2.7.1.35). Catalysed by pyridoxine kinase: LSJ_1711.
L-Cysteine => [Enzyme]-S-sulfanylcysteine. [Enzyme]-cysteine + L-Cysteine <=> [Enzyme]-S-sulfanylcysteine + L-Alanine (R07460, EC 2.8.1.7). Catalysed by cysteine desulfurase: nifS (LSJ_0880), nifS (LSJ_1062c).
Octanoic acid => [Lipoyl-carrier protein E2]-N6-octanoyl-L-lysine. ATP + Octanoic acid + Lipoyl-carrier protein E2 <=> [Lipoyl-carrier protein E2]-N6-octanoyl-L-lysine + AMP + Diphosphate (R12429, EC 6.3.1.20). Catalysed by lipoate---protein ligase: lplA (LSJ_0187).
7,8-Dihydrobiopterin => Tetrahydrobiopterin. Tetrahydrobiopterin + NADP+ <=> 7,8-Dihydrobiopterin + NADPH + H+ (R11765, EC 1.5.1.3). Catalysed by dihydrofolate reductase: folA.
THF-polyglutamate <=> THF-polyglutamate. ATP + THF-polyglutamate(n) + L-Glutamate <=> ADP + Orthophosphate + THF-polyglutamate(n+1) (R04241, EC 6.3.2.17). Catalysed by dihydrofolate synthase / folylpolyglutamate synthase: folC.

Modules complete in this genome:
Adenine ribonucleotide biosynthesis, IMP => ADP,ATP (M00049)
Pyrimidine ribonucleotide biosynthesis, UMP => UDP/UTP,CDP/CTP (M00052)
C1-unit interconversion, prokaryotes (M00140)
Coenzyme A biosynthesis, pantothenate => CoA (M00120)
